AGORA 1.03 Anaerobiospirillum succiniciproducens DSM 640001: Starch and sucrose metabolism
Organism: Anaerobiospirillum succiniciproducens DSM 640001
10 reactions and 7 genes.

1. Amylomaltase (maltotriose), EC 2.4.1.25
   Maltose + maltotriose → D-glucose + Maltotetraose  (cytosol)
   Genes: g.207031.CDS.264

2. Amylomaltase (maltotetraose), EC 2.4.1.25
   Maltose + Maltotetraose → D-glucose + maltopentaose  (cytosol)
   Genes: g.207031.CDS.264

3. Amylomaltase (maltopentaose), EC 2.4.1.25
   Maltose + maltopentaose → D-glucose + Maltohexaose  (cytosol)
   Genes: g.207031.CDS.264

4. Amylomaltase (maltohexaose), EC 2.4.1.25
   Maltose + Maltohexaose → D-glucose + maltoheptaose  (cytosol)
   Genes: g.207031.CDS.264

5. beta-fructofuranosidase, EC 3.2.1.26
   H2O + Sucrose 6-phosphate → D-Fructose + D-Glucose 6-phosphate  (cytosol)

6. glycogen synthase (ADPGlc), EC 2.4.1.21
   ADP alpha-D-glucoside(2-) → ADP + Glycogen + H+  (cytosol)
   Genes: g.207031.CDS.677

7. glycogen phosphorylase
   Glycogen + phosphate → D-Glucose 1-phosphate  (cytosol)
   Genes: g.207031.CDS.2155

8. 3 phospho D glyceroyl phosphate alpha D glucose 1 phosphate 6 phosphotransferase
   3-Phospho-D-glyceroyl phosphate + D-Glucose 1-phosphate ⇌ 3-Phospho-D-glycerate + Alpha-D-Glucose 1,6-bisphosphate  (cytosol)
   Genes: g.207031.CDS.1150

9. Alpha-Glucosidase, EC 3.2.1.20
   H2O + Maltose → 2 D-glucose  (cytosol)
   Genes: g.207031.CDS.372 or g.207031.CDS.788

10. maltose O-acetyltransferase, EC 2.3.1.79
   Acetyl-CoA + Maltose ⇌ Acetyl-maltose + CoA  (cytosol)
   Genes: g.207031.CDS.134

Genes: g.207031.CDS.264, g.207031.CDS.1150, g.207031.CDS.2155, g.207031.CDS.677, g.207031.CDS.372, g.207031.CDS.788, g.207031.CDS.134